Pyrimidine metabolism in an organism or community that the file does not name
Subsystem of 230_or_mb1_mdr_rdr_dp_mb2_lib_bz_fix (JorgeAEP/JorgeEspejel_MasterThesis), a genome-scale metabolic model of an organism or community that the file does not name. It holds 6 reactions and 4 genes.
The model file names no subsystems; reactions are grouped by the subsystem or pathway that their identifiers have in BiGG, VMH, KEGG or MetaCyc, so a group may be only a fragment of its pathway.

1. DCMP deaminase (DCMPDA), EC 3.5.4.12
   DCMP + H2O + H+ → DUMP + Ammonium  (cytosol)
   Genes: OLAFBI_02648

2. Dihydropyrimidinase (DHPD), EC 3.5.2.2
   5,6-dihydrouracil + H2O → N-Carbamoyl-beta-alanine + H+  (cytosol)

3. Beta-ureidopropionase (BUPN), EC 3.5.1.6
   N-Carbamoyl-beta-alanine + H2O + 2 H+ → Beta-Alanine + CO2 + Ammonium  (cytosol)
   Genes: OLAFBI_02923

4. ITP:cytidine 5'-phosphotransferase (ITCY), EC 2.7.1.48
   Cytidine + ITP → CMP + H+ + IDP  (cytosol)
   Genes: OLAFBI_02068

5. Pyruvate kinase(5) (PYK5), EC 2.7.1.40
   H+ + IDP + Phosphoenolpyruvate → ITP + Pyruvate  (cytosol)
   Genes: OLAFBI_03178

6. Uridine kinase (ITP:Uridine) (URIK3), EC 2.7.1.48
   ITP + Uridine → H+ + IDP + UMP  (cytosol)
   Genes: OLAFBI_02068